Heme synthesis in Clostridium symbiosum WAL-14673
Subsystem of AGORA 1.03 Clostridium symbiosum WAL-14673, a genome-scale metabolic model of Clostridium symbiosum WAL-14673. It holds 5 reactions and 3 genes.

reaction | equation | compartment | EC | gene rule | PMID
Coproporphyrinogen Oxidase (O2 Required) | Coproporphyrinogen III + 2 H+ + O2 => 2 CO2 + 2 H2O + Protoporphyrinogen IX | cytosol | 1.3.3.3 | 742741.3.peg.1703 | -
glutamate-1-semialdehyde aminotransferase | L-Glutamate 1-semialdehyde <=> 5-Amino-4-oxopentanoate | cytosol | 5.4.3.8 | - | -
Porphobilinogen Synthase | 2 5-Amino-4-oxopentanoate => 2 H2O + H+ + Porphobilinogen | cytosol | 4.2.1.24 | - | -
Hydroxymethylbilane Synthase | H2O + 4 Porphobilinogen => Hydroxymethylbilane + 4 Ammonium | cytosol | 2.5.1.61, 4.3.1.8 | 742741.3.peg.1495 | -
Uroporphyrinogen-Iii Synthase | Hydroxymethylbilane => H2O + Uroporphyrinogen III | cytosol | 4.2.1.75 | 742741.3.peg.1496 | -